Histidine Biosynthesis in Thermus thermophilus HB8
Subsystem of Thermus thermophilus HB8 SEED model (ModelSEED/ProjectNotebooks), a genome-scale metabolic model of Thermus thermophilus HB8. It holds 9 reactions and 9 genes.

1. 5-Amino-2-oxopentanoate:2-oxoglutarate aminotransferase (rxn02320), EC 2.6.1.9
   2-Oxoglutarate + L-histidinol-phosphate <-> L-Glutamate + imidazole acetol-phosphate  (cytosol)
   Genes: peg.469

2. L-Histidinol-phosphate phosphohydrolase (rxn02160), EC 3.1.3.15
   H2O + L-histidinol-phosphate -> Phosphate + H+ + L-Histidinol  (cytosol)
   Genes: peg.362

3. L-Histidinol:NAD+ oxidoreductase (rxn02159), EC 1.1.1.23
   NAD + L-Histidinol <-> NADH + H+ + L-Histidinal  (cytosol)
   Genes: peg.725

4. L-Histidinal:NAD+ oxidoreductase (rxn00863), EC 1.1.1.23
   H2O + NAD + L-Histidinal <-> NADH + 2 H+ + L-Histidine  (cytosol)
   Genes: peg.725

5. 1-(5-Phospho-D-ribosyl)-ATP:pyrophosphate phosphoribosyl-transferase (rxn00789), EC 2.4.2.17
   ATP + PRPP -> PPi + Phosphoribosyl-ATP  (cytosol)
   Genes: peg.159 and peg.160

6. Phosphoribosyl-ATP pyrophosphohydrolase (rxn02834), EC 3.6.1.31
   H2O + Phosphoribosyl-ATP -> PPi + Phosphoribosyl-AMP  (cytosol)
   Genes: peg.1756

7. 1-(5-phospho-D-ribosyl)-AMP 1,6-hydrolase (rxn02835), EC 3.5.4.19
   H2O + Phosphoribosyl-AMP <-> phosphoribosylformiminoaicar-phosphate  (cytosol)
   Genes: peg.1756

8. Imidazole-glycerol-3-phosphate synthase (rxn03135), EC 2.4.2.-
   L-Glutamine + phosphoribulosylformimino-AICAR-phosphate -> L-Glutamate + H+ + D-erythro-imidazol-glycerol-phosphate + AICAR  (cytosol)
   Genes: peg.1755 and peg.471

9. D-erythro-1-(Imidazol-4-yl)glycerol 3-phosphate hydro-lyase (rxn02473), EC 4.2.1.19
   D-erythro-imidazol-glycerol-phosphate -> H2O + imidazole acetol-phosphate  (cytosol)
   Genes: peg.470